1496.5997.PATRIC.KEGGprot.bhi (csbl/cdifficile_diet_interactions): Tyrosine metabolism
Organism: an organism or community that the file does not name
5 reactions and 7 genes.
The model file names no subsystems; reactions are grouped by the subsystem or pathway that their identifiers have in BiGG, VMH, KEGG or MetaCyc, so a group may be only a fragment of its pathway.
Gene identifiers with a prefix, such as aqt:FN924_17550, appear to be sequence matches in KEGG and can belong to other species.

- 3-Fumarylpyruvate + H2O -> Fumarate + Pyruvate + H+ in the cytosol. 3-Fumarylpyruvate Fumarylhydrolase (EC 3.7.1.-, 3.7.1.20, 3.7.1.5), encoded by aqt:FN924_17550 or gej:A0V43_04730.
- 3,4-Dihydroxymandelaldehyde + NADH + H+ <-> 3,4-Dihydroxyphenylethyleneglycol + NAD in the cytosol. 3,4-Dihydroxyphenylglycolaldehyde Reductase (EC 1.1.1.1), encoded by pdc:CDIF630_03291 or phy:AJ81_06075 or pdc:CDIF630_03250 or toc:Toce_0214 or cdf:CD630_03340.
- O2 + Homogentisate -> 4-Maleylacetoacetate + H+ in the cytosol. Homogentisate:oxygen 1,2-oxidoreductase (decyclizing) (EC 1.13.11.5), no gene assigned.
- 4-Maleylacetoacetate <-> Fumarylacetoacetate in the cytosol. 4-Maleylacetoacetate cis-trans-isomerase (EC 5.2.1.2), no gene assigned.
- Fumarylacetoacetate + H2O -> H+ + Fumarate + Acetoacetate in the cytosol. 4-Fumarylacetoacetate Fumarylhydrolase (EC 3.7.1.2), no gene assigned.

Genes: aqt:FN924_17550, gej:A0V43_04730, pdc:CDIF630_03291, phy:AJ81_06075, pdc:CDIF630_03250, toc:Toce_0214, cdf:CD630_03340